A KEGG organism pathway
Organism: Girardinichthys multiradiatus (darkedged splitfin) (Eukaryotes > Animals > Fishes > other Teleostei) (part 1 of 14)
Projected from a reference pathway through KEGG orthologs, so not all of it need apply to this organism.

Reaction sequence 1
(1) Acetyl-[acyl-carrier protein] + Malonyl-[acyl-carrier protein] <=> Acetoacetyl-[acp]. Acetyl-[acyl-carrier protein] + Malonyl-[acyl-carrier protein] <=> Acetoacetyl-[acp] + CO2 + Acyl-carrier protein (R04355, EC 2.3.1.179, 2.3.1.85). Catalysed by fatty acid synthase, animal type: fasn (124875110); 3-oxoacyl-[acyl-carrier-protein] synthase II: oxsm (124879801).
(2) Acetoacetyl-[acp] <=> (3R)-3-Hydroxybutanoyl-[acyl-carrier protein]. (3R)-3-Hydroxybutanoyl-[acyl-carrier protein] + NADP+ <=> Acetoacetyl-[acp] + NADPH + H+ (R04533, EC 2.3.1.85, 1.1.1.-). Catalysed by fatty acid synthase, animal type: fasn; carbonyl reductase 4 / 3-oxoacyl-[acyl-carrier protein] reductase beta subunit: cbr4 (124874092).
(3) (3R)-3-Hydroxybutanoyl-[acyl-carrier protein] <=> But-2-enoyl-[acyl-carrier protein]. (3R)-3-Hydroxybutanoyl-[acyl-carrier protein] <=> But-2-enoyl-[acyl-carrier protein] + H2O (R04428, EC 2.3.1.85, 4.2.1.-). Catalysed by fatty acid synthase, animal type: fasn; 3-hydroxyacyl-thioester dehydratase, animal type: 124856782.
(4) But-2-enoyl-[acyl-carrier protein] <=> Butyryl-[acp]. Butyryl-[acp] + NADP+ <=> But-2-enoyl-[acyl-carrier protein] + NADPH + H+ (R04430, EC 2.3.1.85, 1.3.1.-). Catalysed by fatty acid synthase, animal type: fasn; mitochondrial enoyl-[acyl-carrier protein] reductase / trans-2-enoyl-CoA reductase: mecr (124865310).
(5) Butyryl-[acp] + Malonyl-[acyl-carrier protein] <=> 3-Oxohexanoyl-[acp]. Butyryl-[acp] + Malonyl-[acyl-carrier protein] <=> 3-Oxohexanoyl-[acp] + CO2 + Acyl-carrier protein (R04952, EC 2.3.1.179, 2.3.1.85). Catalysed by fatty acid synthase, animal type: fasn; 3-oxoacyl-[acyl-carrier-protein] synthase II: oxsm.
(6) 3-Oxohexanoyl-[acp] <=> (3R)-3-Hydroxyhexanoyl-[acyl-carrier protein]. (3R)-3-Hydroxyhexanoyl-[acyl-carrier protein] + NADP+ <=> 3-Oxohexanoyl-[acp] + NADPH + H+ (R04953, EC 2.3.1.85, 1.1.1.-). Catalysed by fatty acid synthase, animal type: fasn; carbonyl reductase 4 / 3-oxoacyl-[acyl-carrier protein] reductase beta subunit: cbr4.
(7) (3R)-3-Hydroxyhexanoyl-[acyl-carrier protein] <=> trans-Hex-2-enoyl-[acp]. (3R)-3-Hydroxyhexanoyl-[acyl-carrier protein] <=> trans-Hex-2-enoyl-[acp] + H2O (R04954, EC 2.3.1.85, 4.2.1.-). Catalysed by fatty acid synthase, animal type: fasn; 3-hydroxyacyl-thioester dehydratase, animal type: 124856782.
(8) trans-Hex-2-enoyl-[acp] <=> Hexanoyl-[acp]. Hexanoyl-[acp] + NADP+ <=> trans-Hex-2-enoyl-[acp] + NADPH + H+ (R04956, EC 2.3.1.85, 1.3.1.-). Catalysed by fatty acid synthase, animal type: fasn; mitochondrial enoyl-[acyl-carrier protein] reductase / trans-2-enoyl-CoA reductase: mecr.
(9) Hexanoyl-[acp] + Malonyl-[acyl-carrier protein] <=> 3-Oxooctanoyl-[acp]. Hexanoyl-[acp] + Malonyl-[acyl-carrier protein] <=> 3-Oxooctanoyl-[acp] + CO2 + Acyl-carrier protein (R04957, EC 2.3.1.179, 2.3.1.85). Catalysed by fatty acid synthase, animal type: fasn; 3-oxoacyl-[acyl-carrier-protein] synthase II: oxsm.
(10) 3-Oxooctanoyl-[acp] <=> (3R)-3-Hydroxyoctanoyl-[acyl-carrier protein]. (3R)-3-Hydroxyoctanoyl-[acyl-carrier protein] + NADP+ <=> 3-Oxooctanoyl-[acp] + NADPH + H+ (R04536, EC 2.3.1.85, 1.1.1.-). Catalysed by fatty acid synthase, animal type: fasn; carbonyl reductase 4 / 3-oxoacyl-[acyl-carrier protein] reductase beta subunit: cbr4.
(11) (3R)-3-Hydroxyoctanoyl-[acyl-carrier protein] <=> trans-Oct-2-enoyl-[acp]. (3R)-3-Hydroxyoctanoyl-[acyl-carrier protein] <=> trans-Oct-2-enoyl-[acp] + H2O (R04537, EC 2.3.1.85, 4.2.1.-). Catalysed by fatty acid synthase, animal type: fasn; 3-hydroxyacyl-thioester dehydratase, animal type: 124856782.
(12) trans-Oct-2-enoyl-[acp] <=> Octanoyl-[acp]. Octanoyl-[acp] + NADP+ <=> trans-Oct-2-enoyl-[acp] + NADPH + H+ (R04959, EC 2.3.1.85, 1.3.1.-). Catalysed by fatty acid synthase, animal type: fasn; mitochondrial enoyl-[acyl-carrier protein] reductase / trans-2-enoyl-CoA reductase: mecr.
(13) Octanoyl-[acp] + Malonyl-[acyl-carrier protein] <=> 3-Oxodecanoyl-[acp]. Octanoyl-[acp] + Malonyl-[acyl-carrier protein] <=> 3-Oxodecanoyl-[acp] + CO2 + Acyl-carrier protein (R04960, EC 2.3.1.179, 2.3.1.85). Catalysed by fatty acid synthase, animal type: fasn; 3-oxoacyl-[acyl-carrier-protein] synthase II: oxsm.
(14) 3-Oxodecanoyl-[acp] <=> (3R)-3-Hydroxydecanoyl-[acyl-carrier protein]. (3R)-3-Hydroxydecanoyl-[acyl-carrier protein] + NADP+ <=> 3-Oxodecanoyl-[acp] + NADPH (R04534, EC 2.3.1.85, 1.1.1.-). Catalysed by fatty acid synthase, animal type: fasn; carbonyl reductase 4 / 3-oxoacyl-[acyl-carrier protein] reductase beta subunit: cbr4.
(15) (3R)-3-Hydroxydecanoyl-[acyl-carrier protein] <=> trans-Dec-2-enoyl-[acp]. (3R)-3-Hydroxydecanoyl-[acyl-carrier protein] <=> trans-Dec-2-enoyl-[acp] + H2O (R04535, EC 2.3.1.85, 4.2.1.-). Catalysed by fatty acid synthase, animal type: fasn; 3-hydroxyacyl-thioester dehydratase, animal type: 124856782.
(16) trans-Dec-2-enoyl-[acp] <=> Decanoyl-[acp]. Decanoyl-[acp] + NADP+ <=> trans-Dec-2-enoyl-[acp] + NADPH + H+ (R04962, EC 2.3.1.85, 1.3.1.-). Catalysed by fatty acid synthase, animal type: fasn; mitochondrial enoyl-[acyl-carrier protein] reductase / trans-2-enoyl-CoA reductase: mecr.
(17) Decanoyl-[acp] + Malonyl-[acyl-carrier protein] <=> 3-Oxododecanoyl-[acp]. Decanoyl-[acp] + Malonyl-[acyl-carrier protein] <=> 3-Oxododecanoyl-[acp] + CO2 + Acyl-carrier protein (R04963, EC 2.3.1.179, 2.3.1.85). Catalysed by fatty acid synthase, animal type: fasn; 3-oxoacyl-[acyl-carrier-protein] synthase II: oxsm.
(18) 3-Oxododecanoyl-[acp] <=> (3R)-3-Hydroxydodecanoyl-[acyl-carrier protein]. (3R)-3-Hydroxydodecanoyl-[acyl-carrier protein] + NADP+ <=> 3-Oxododecanoyl-[acp] + NADPH + H+ (R04964, EC 2.3.1.85, 1.1.1.-). Catalysed by fatty acid synthase, animal type: fasn; carbonyl reductase 4 / 3-oxoacyl-[acyl-carrier protein] reductase beta subunit: cbr4.
(19) (3R)-3-Hydroxydodecanoyl-[acyl-carrier protein] <=> trans-Dodec-2-enoyl-[acp]. (3R)-3-Hydroxydodecanoyl-[acyl-carrier protein] <=> trans-Dodec-2-enoyl-[acp] + H2O (R04965, EC 2.3.1.85, 4.2.1.-). Catalysed by fatty acid synthase, animal type: fasn; 3-hydroxyacyl-thioester dehydratase, animal type: 124856782.
(20) trans-Dodec-2-enoyl-[acp] <=> Dodecanoyl-[acyl-carrier protein]. Dodecanoyl-[acyl-carrier protein] + NADP+ <=> trans-Dodec-2-enoyl-[acp] + NADPH + H+ (R04725, EC 2.3.1.85, 1.3.1.-). Catalysed by fatty acid synthase, animal type: fasn; mitochondrial enoyl-[acyl-carrier protein] reductase / trans-2-enoyl-CoA reductase: mecr.
(21) Dodecanoyl-[acyl-carrier protein] + Malonyl-[acyl-carrier protein] <=> 3-Oxotetradecanoyl-[acp]. Dodecanoyl-[acyl-carrier protein] + Malonyl-[acyl-carrier protein] <=> 3-Oxotetradecanoyl-[acp] + CO2 + Acyl-carrier protein (R04726, EC 2.3.1.179, 2.3.1.85). Catalysed by fatty acid synthase, animal type: fasn; 3-oxoacyl-[acyl-carrier-protein] synthase II: oxsm.
(22) 3-Oxotetradecanoyl-[acp] <=> (3R)-3-Hydroxytetradecanoyl-[acyl-carrier protein]. (3R)-3-Hydroxytetradecanoyl-[acyl-carrier protein] + NADP+ <=> 3-Oxotetradecanoyl-[acp] + NADPH + H+ (R04566, EC 2.3.1.85, 1.1.1.-). Catalysed by fatty acid synthase, animal type: fasn; carbonyl reductase 4 / 3-oxoacyl-[acyl-carrier protein] reductase beta subunit: cbr4.
(23) (3R)-3-Hydroxytetradecanoyl-[acyl-carrier protein] <=> trans-Tetradec-2-enoyl-[acp]. (3R)-3-Hydroxytetradecanoyl-[acyl-carrier protein] <=> trans-Tetradec-2-enoyl-[acp] + H2O (R04568, EC 2.3.1.85, 4.2.1.-). Catalysed by fatty acid synthase, animal type: fasn; 3-hydroxyacyl-thioester dehydratase, animal type: 124856782.
(24) trans-Tetradec-2-enoyl-[acp] <=> Tetradecanoyl-[acp]. Tetradecanoyl-[acp] + NADP+ <=> trans-Tetradec-2-enoyl-[acp] + NADPH + H+ (R04967, EC 2.3.1.85, 1.3.1.-). Catalysed by fatty acid synthase, animal type: fasn; mitochondrial enoyl-[acyl-carrier protein] reductase / trans-2-enoyl-CoA reductase: mecr.
(25) Tetradecanoyl-[acp] + Malonyl-[acyl-carrier protein] <=> 3-Oxohexadecanoyl-[acp]. Tetradecanoyl-[acp] + Malonyl-[acyl-carrier protein] <=> 3-Oxohexadecanoyl-[acp] + CO2 + Acyl-carrier protein (R04968, EC 2.3.1.179, 2.3.1.85). Catalysed by fatty acid synthase, animal type: fasn; 3-oxoacyl-[acyl-carrier-protein] synthase II: oxsm.
(26) 3-Oxohexadecanoyl-[acp] <=> (3R)-3-Hydroxypalmitoyl-[acyl-carrier protein]. (3R)-3-Hydroxypalmitoyl-[acyl-carrier protein] + NADP+ <=> 3-Oxohexadecanoyl-[acp] + NADPH + H+ (R04543, EC 2.3.1.85, 1.1.1.-). Catalysed by fatty acid synthase, animal type: fasn; carbonyl reductase 4 / 3-oxoacyl-[acyl-carrier protein] reductase beta subunit: cbr4.
(27) (3R)-3-Hydroxypalmitoyl-[acyl-carrier protein] <=> trans-Hexadec-2-enoyl-[acp]. (3R)-3-Hydroxypalmitoyl-[acyl-carrier protein] <=> trans-Hexadec-2-enoyl-[acp] + H2O (R04544, EC 2.3.1.85, 4.2.1.-). Catalysed by fatty acid synthase, animal type: fasn; 3-hydroxyacyl-thioester dehydratase, animal type: 124856782.
(28) trans-Hexadec-2-enoyl-[acp] <=> Hexadecanoyl-[acp]. Hexadecanoyl-[acp] + NADP+ <=> trans-Hexadec-2-enoyl-[acp] + NADPH + H+ (R04970, EC 2.3.1.85, 1.3.1.-). Catalysed by fatty acid synthase, animal type: fasn; mitochondrial enoyl-[acyl-carrier protein] reductase / trans-2-enoyl-CoA reductase: mecr.

Reaction sequence 2
(1) Palmitoyl-CoA <=> trans-Hexadec-2-enoyl-CoA. Palmitoyl-CoA + FAD <=> trans-Hexadec-2-enoyl-CoA + FADH2 (R01279, EC 1.3.3.6, 1.3.8.7, 1.3.8.8, 1.3.8.9). Catalysed by acyl-CoA oxidase: acox1 (124868392), acox3 (124881198); acyl-CoA dehydrogenase: acadm (124870493); long-chain-acyl-CoA dehydrogenase: acadl (124861767); very long chain acyl-CoA dehydrogenase: acadvl (124880174).
(2) trans-Hexadec-2-enoyl-CoA <=> (S)-3-Hydroxyhexadecanoyl-CoA. (S)-3-Hydroxyhexadecanoyl-CoA <=> trans-Hexadec-2-enoyl-CoA + H2O (R04738, EC 4.2.1.17). Catalysed by enoyl-CoA hydratase: echs1 (124859334); enoyl-CoA hydratase / 3-hydroxyacyl-CoA dehydrogenase / 3,2-trans-enoyl-CoA isomerase: ehhadh (124871138); enoyl-CoA hydratase / long-chain 3-hydroxyacyl-CoA dehydrogenase: hadhab (124856057).
(3) (S)-3-Hydroxyhexadecanoyl-CoA <=> 3-Oxopalmitoyl-CoA. (S)-3-Hydroxyhexadecanoyl-CoA + NAD+ <=> 3-Oxopalmitoyl-CoA + NADH + H+ (R04737, EC 1.1.1.211, 1.1.1.35). Catalysed by 3-hydroxyacyl-CoA dehydrogenase: hadh (124869019); enoyl-CoA hydratase / 3-hydroxyacyl-CoA dehydrogenase / 3,2-trans-enoyl-CoA isomerase: ehhadh; enoyl-CoA hydratase / long-chain 3-hydroxyacyl-CoA dehydrogenase: hadhab.
(4) 3-Oxopalmitoyl-CoA <=> Tetradecanoyl-CoA + Acetyl-CoA. Tetradecanoyl-CoA + Acetyl-CoA <=> CoA + 3-Oxopalmitoyl-CoA (R03991, EC 2.3.1.16). Catalysed by acetyl-CoA acyltransferase 2: acaa2 (124877320); acetyl-CoA acyltransferase: hadhb (124882541); acetyl-CoA acyltransferase 1: acaa1 (124867977).
(5) Tetradecanoyl-CoA <=> trans-Tetradec-2-enoyl-CoA. Tetradecanoyl-CoA + FAD <=> trans-Tetradec-2-enoyl-CoA + FADH2 (R03990, EC 1.3.3.6, 1.3.8.7, 1.3.8.8, 1.3.8.9). Catalysed by acyl-CoA oxidase: acox1, acox3; acyl-CoA dehydrogenase: acadm; long-chain-acyl-CoA dehydrogenase: acadl; very long chain acyl-CoA dehydrogenase: acadvl.
(6) trans-Tetradec-2-enoyl-CoA <=> (S)-3-Hydroxytetradecanoyl-CoA. (S)-3-Hydroxytetradecanoyl-CoA <=> trans-Tetradec-2-enoyl-CoA + H2O (R04740, EC 4.2.1.17). Catalysed by enoyl-CoA hydratase: echs1; enoyl-CoA hydratase / 3-hydroxyacyl-CoA dehydrogenase / 3,2-trans-enoyl-CoA isomerase: ehhadh; enoyl-CoA hydratase / long-chain 3-hydroxyacyl-CoA dehydrogenase: hadhab.
(7) (S)-3-Hydroxytetradecanoyl-CoA <=> 3-Oxotetradecanoyl-CoA. (S)-3-Hydroxytetradecanoyl-CoA + NAD+ <=> 3-Oxotetradecanoyl-CoA + NADH (R04739, EC 1.1.1.211, 1.1.1.35). Catalysed by 3-hydroxyacyl-CoA dehydrogenase: hadh; enoyl-CoA hydratase / 3-hydroxyacyl-CoA dehydrogenase / 3,2-trans-enoyl-CoA isomerase: ehhadh; enoyl-CoA hydratase / long-chain 3-hydroxyacyl-CoA dehydrogenase: hadhab.
(8) 3-Oxotetradecanoyl-CoA <=> Lauroyl-CoA + Acetyl-CoA. Lauroyl-CoA + Acetyl-CoA <=> CoA + 3-Oxotetradecanoyl-CoA (R03858, EC 2.3.1.16). Catalysed by acetyl-CoA acyltransferase 2: acaa2; acetyl-CoA acyltransferase: hadhb; acetyl-CoA acyltransferase 1: acaa1.
(9) Lauroyl-CoA <=> 2-trans-Dodecenoyl-CoA. Lauroyl-CoA + FAD <=> 2-trans-Dodecenoyl-CoA + FADH2 (R03857, EC 1.3.3.6, 1.3.8.7, 1.3.8.8). Catalysed by acyl-CoA oxidase: acox1, acox3; acyl-CoA dehydrogenase: acadm; long-chain-acyl-CoA dehydrogenase: acadl.
(10) 2-trans-Dodecenoyl-CoA <=> (S)-3-Hydroxydodecanoyl-CoA. (S)-3-Hydroxydodecanoyl-CoA <=> 2-trans-Dodecenoyl-CoA + H2O (R04170, EC 4.2.1.17). Catalysed by enoyl-CoA hydratase: echs1; enoyl-CoA hydratase / 3-hydroxyacyl-CoA dehydrogenase / 3,2-trans-enoyl-CoA isomerase: ehhadh; enoyl-CoA hydratase / long-chain 3-hydroxyacyl-CoA dehydrogenase: hadhab.
(11) (S)-3-Hydroxydodecanoyl-CoA <=> 3-Oxododecanoyl-CoA. (S)-3-Hydroxydodecanoyl-CoA + NAD+ <=> 3-Oxododecanoyl-CoA + NADH + H+ (R04741, EC 1.1.1.211, 1.1.1.35). Catalysed by 3-hydroxyacyl-CoA dehydrogenase: hadh; enoyl-CoA hydratase / 3-hydroxyacyl-CoA dehydrogenase / 3,2-trans-enoyl-CoA isomerase: ehhadh; enoyl-CoA hydratase / long-chain 3-hydroxyacyl-CoA dehydrogenase: hadhab.
(12) 3-Oxododecanoyl-CoA <=> Decanoyl-CoA + Acetyl-CoA. Decanoyl-CoA + Acetyl-CoA <=> CoA + 3-Oxododecanoyl-CoA (R04742, EC 2.3.1.16). Catalysed by acetyl-CoA acyltransferase 2: acaa2; acetyl-CoA acyltransferase: hadhb; acetyl-CoA acyltransferase 1: acaa1.
(13) Decanoyl-CoA <=> trans-Dec-2-enoyl-CoA. Decanoyl-CoA + FAD <=> trans-Dec-2-enoyl-CoA + FADH2 (R04754, EC 1.3.3.6, 1.3.8.7, 1.3.8.8). Catalysed by acyl-CoA oxidase: acox1, acox3; acyl-CoA dehydrogenase: acadm; long-chain-acyl-CoA dehydrogenase: acadl.
(14) trans-Dec-2-enoyl-CoA <=> (S)-Hydroxydecanoyl-CoA. (S)-Hydroxydecanoyl-CoA <=> trans-Dec-2-enoyl-CoA + H2O (R04744, EC 4.2.1.17). Catalysed by enoyl-CoA hydratase: echs1; enoyl-CoA hydratase / 3-hydroxyacyl-CoA dehydrogenase / 3,2-trans-enoyl-CoA isomerase: ehhadh; enoyl-CoA hydratase / long-chain 3-hydroxyacyl-CoA dehydrogenase: hadhab.
(15) (S)-Hydroxydecanoyl-CoA <=> 3-Oxodecanoyl-CoA. (S)-Hydroxydecanoyl-CoA + NAD+ <=> 3-Oxodecanoyl-CoA + NADH + H+ (R04743, EC 1.1.1.211, 1.1.1.35). Catalysed by 3-hydroxyacyl-CoA dehydrogenase: hadh; enoyl-CoA hydratase / 3-hydroxyacyl-CoA dehydrogenase / 3,2-trans-enoyl-CoA isomerase: ehhadh; enoyl-CoA hydratase / long-chain 3-hydroxyacyl-CoA dehydrogenase: hadhab.
(16) 3-Oxodecanoyl-CoA <=> Octanoyl-CoA + Acetyl-CoA. Octanoyl-CoA + Acetyl-CoA <=> CoA + 3-Oxodecanoyl-CoA (R03778, EC 2.3.1.16). Catalysed by acetyl-CoA acyltransferase 2: acaa2; acetyl-CoA acyltransferase: hadhb; acetyl-CoA acyltransferase 1: acaa1.
(17) Octanoyl-CoA <=> trans-Oct-2-enoyl-CoA. Octanoyl-CoA + FAD <=> trans-Oct-2-enoyl-CoA + FADH2 (R03777, EC 1.3.3.6, 1.3.8.7, 1.3.8.8). Catalysed by acyl-CoA oxidase: acox1, acox3; acyl-CoA dehydrogenase: acadm; long-chain-acyl-CoA dehydrogenase: acadl.
(18) trans-Oct-2-enoyl-CoA <=> (S)-3-Hydroxyoctanoyl-CoA. (S)-3-Hydroxyoctanoyl-CoA <=> trans-Oct-2-enoyl-CoA + H2O (R04746, EC 4.2.1.17). Catalysed by enoyl-CoA hydratase: echs1; enoyl-CoA hydratase / 3-hydroxyacyl-CoA dehydrogenase / 3,2-trans-enoyl-CoA isomerase: ehhadh; enoyl-CoA hydratase / long-chain 3-hydroxyacyl-CoA dehydrogenase: hadhab.
(19) (S)-3-Hydroxyoctanoyl-CoA <=> 3-Oxooctanoyl-CoA. (S)-3-Hydroxyoctanoyl-CoA + NAD+ <=> 3-Oxooctanoyl-CoA + NADH + H+ (R04745, EC 1.1.1.211, 1.1.1.35). Catalysed by 3-hydroxyacyl-CoA dehydrogenase: hadh; enoyl-CoA hydratase / 3-hydroxyacyl-CoA dehydrogenase / 3,2-trans-enoyl-CoA isomerase: ehhadh; enoyl-CoA hydratase / long-chain 3-hydroxyacyl-CoA dehydrogenase: hadhab.
(20) 3-Oxooctanoyl-CoA <=> Hexanoyl-CoA + Acetyl-CoA. Hexanoyl-CoA + Acetyl-CoA <=> CoA + 3-Oxooctanoyl-CoA (R04747, EC 2.3.1.16). Catalysed by acetyl-CoA acyltransferase 2: acaa2; acetyl-CoA acyltransferase: hadhb; acetyl-CoA acyltransferase 1: acaa1.
(21) Hexanoyl-CoA <=> trans-Hex-2-enoyl-CoA. Hexanoyl-CoA + FAD <=> trans-Hex-2-enoyl-CoA + FADH2 (R04751, EC 1.3.3.6, 1.3.8.1, 1.3.8.5, 1.3.8.7, 1.3.8.8). Catalysed by acyl-CoA oxidase: acox1, acox3; butyryl-CoA dehydrogenase: acads (124872615); acyl-CoA dehydrogenase: acadm; long-chain-acyl-CoA dehydrogenase: acadl; short-chain 2-methylacyl-CoA dehydrogenase: acadsb (124874815).
(22) trans-Hex-2-enoyl-CoA <=> (S)-Hydroxyhexanoyl-CoA. (S)-Hydroxyhexanoyl-CoA <=> trans-Hex-2-enoyl-CoA + H2O (R04749, EC 4.2.1.17). Catalysed by enoyl-CoA hydratase: echs1; enoyl-CoA hydratase / 3-hydroxyacyl-CoA dehydrogenase / 3,2-trans-enoyl-CoA isomerase: ehhadh; enoyl-CoA hydratase / long-chain 3-hydroxyacyl-CoA dehydrogenase: hadhab.
(23) (S)-Hydroxyhexanoyl-CoA <=> 3-Oxohexanoyl-CoA. (S)-Hydroxyhexanoyl-CoA + NAD+ <=> 3-Oxohexanoyl-CoA + NADH + H+ (R04748, EC 1.1.1.211, 1.1.1.35). Catalysed by 3-hydroxyacyl-CoA dehydrogenase: hadh; enoyl-CoA hydratase / 3-hydroxyacyl-CoA dehydrogenase / 3,2-trans-enoyl-CoA isomerase: ehhadh; enoyl-CoA hydratase / long-chain 3-hydroxyacyl-CoA dehydrogenase: hadhab.
(24) 3-Oxohexanoyl-CoA <=> Butanoyl-CoA + Acetyl-CoA. Acetyl-CoA + Butanoyl-CoA <=> CoA + 3-Oxohexanoyl-CoA (R01177, EC 2.3.1.16, 2.3.1.9). Catalysed by acetyl-CoA C-acetyltransferase: acat1 (124875997), acat2 (124882126); acetyl-CoA acyltransferase 2: acaa2; acetyl-CoA acyltransferase: hadhb; acetyl-CoA acyltransferase 1: acaa1.
(25) Butanoyl-CoA <=> Crotonoyl-CoA. Butanoyl-CoA + FAD <=> FADH2 + Crotonoyl-CoA (R01175, EC 1.3.3.6, 1.3.8.1, 1.3.8.7). Catalysed by acyl-CoA oxidase: acox1, acox3; butyryl-CoA dehydrogenase: acads; acyl-CoA dehydrogenase: acadm; short-chain 2-methylacyl-CoA dehydrogenase: acadsb.
(26) Crotonoyl-CoA <=> (S)-3-Hydroxybutanoyl-CoA. (S)-3-Hydroxybutanoyl-CoA <=> Crotonoyl-CoA + H2O (R03026, EC 4.2.1.17). Catalysed by enoyl-CoA hydratase: echs1; enoyl-CoA hydratase / 3-hydroxyacyl-CoA dehydrogenase / 3,2-trans-enoyl-CoA isomerase: ehhadh; enoyl-CoA hydratase / long-chain 3-hydroxyacyl-CoA dehydrogenase: hadhab.
(27) (S)-3-Hydroxybutanoyl-CoA <=> Acetoacetyl-CoA. (S)-3-Hydroxybutanoyl-CoA + NAD+ <=> Acetoacetyl-CoA + NADH + H+ (R01975, EC 1.1.1.35). Catalysed by 3-hydroxyacyl-CoA dehydrogenase: hadh; enoyl-CoA hydratase / 3-hydroxyacyl-CoA dehydrogenase / 3,2-trans-enoyl-CoA isomerase: ehhadh.
(28) Acetoacetyl-CoA <=> Acetyl-CoA. 2 Acetyl-CoA <=> CoA + Acetoacetyl-CoA (R00238, EC 2.3.1.16, 2.3.1.9). Catalysed by acetyl-CoA C-acetyltransferase: acat1, acat2; acetyl-CoA acyltransferase 2: acaa2; acetyl-CoA acyltransferase: hadhb; acetyl-CoA acyltransferase 1: acaa1.

Reaction sequence 3
(1) Acyl-CoA + Acetyl-CoA => 3-Oxoacyl-CoA. Acyl-CoA + Acetyl-CoA <=> CoA + 3-Oxoacyl-CoA (R00391, EC 2.3.1.16). Catalysed by acetyl-CoA acyltransferase 2: acaa2; acetyl-CoA acyltransferase: hadhb.
(2) 3-Oxoacyl-CoA => (3S)-3-Hydroxyacyl-CoA. (3S)-3-Hydroxyacyl-CoA + NAD+ <=> 3-Oxoacyl-CoA + NADH + H+ (R01778, EC 1.1.1.211, 1.1.1.35). Catalysed by 3-hydroxyacyl-CoA dehydrogenase: hadh; enoyl-CoA hydratase / long-chain 3-hydroxyacyl-CoA dehydrogenase: hadhab.
(3) (3S)-3-Hydroxyacyl-CoA => trans-2,3-Dehydroacyl-CoA. (3S)-3-Hydroxyacyl-CoA <=> trans-2,3-Dehydroacyl-CoA + H2O (R02685, EC 4.2.1.17). Catalysed by enoyl-CoA hydratase: echs1; enoyl-CoA hydratase / long-chain 3-hydroxyacyl-CoA dehydrogenase: hadhab.
(4) trans-2,3-Dehydroacyl-CoA => Acyl-CoA. Acyl-CoA + NADP+ <=> trans-2,3-Dehydroacyl-CoA + NADPH + H+ (R07162, EC 1.3.1.38). Catalysed by mitochondrial enoyl-[acyl-carrier protein] reductase / trans-2-enoyl-CoA reductase: mecr.
(5) From the substrate of step 1: Butanoyl-CoA + Acetyl-CoA <=> 3-Oxohexanoyl-CoA. Reaction R01177 (acat1, acat2, acaa2, hadhb, acaa1), as in step 24 of reaction sequence 2.
(6) 3-Oxohexanoyl-CoA <=> (S)-Hydroxyhexanoyl-CoA. Reaction R04748 (hadh, ehhadh, hadhab), as in step 23 of reaction sequence 2.
(7) (S)-Hydroxyhexanoyl-CoA <=> trans-Hex-2-enoyl-CoA. Reaction R04749 (echs1, ehhadh, hadhab), as in step 22 of reaction sequence 2.
(8) trans-Hex-2-enoyl-CoA <=> Hexanoyl-CoA. trans-Hex-2-enoyl-CoA + NADPH + H+ <=> Hexanoyl-CoA + NADP+ (R06985, EC 1.3.1.38). Catalysed by mitochondrial enoyl-[acyl-carrier protein] reductase / trans-2-enoyl-CoA reductase: mecr.
(9) Hexanoyl-CoA + Acetyl-CoA <=> 3-Oxooctanoyl-CoA. Reaction R04747 (acaa2, hadhb, acaa1), as in step 20 of reaction sequence 2.
(10) 3-Oxooctanoyl-CoA <=> (S)-3-Hydroxyoctanoyl-CoA. Reaction R04745 (hadh, ehhadh, hadhab), as in step 19 of reaction sequence 2.
(11) (S)-3-Hydroxyoctanoyl-CoA <=> trans-Oct-2-enoyl-CoA. Reaction R04746 (echs1, ehhadh, hadhab), as in step 18 of reaction sequence 2.
(12) trans-Oct-2-enoyl-CoA <=> Octanoyl-CoA. Octanoyl-CoA + NADP+ <=> trans-Oct-2-enoyl-CoA + NADPH + H+ (R03776, EC 1.3.1.38). Catalysed by mitochondrial enoyl-[acyl-carrier protein] reductase / trans-2-enoyl-CoA reductase: mecr.
(13) Octanoyl-CoA + Acetyl-CoA <=> 3-Oxodecanoyl-CoA. Reaction R03778 (acaa2, hadhb, acaa1), as in step 16 of reaction sequence 2.
(14) 3-Oxodecanoyl-CoA <=> (S)-Hydroxydecanoyl-CoA. Reaction R04743 (hadh, ehhadh, hadhab), as in step 15 of reaction sequence 2.
(15) (S)-Hydroxydecanoyl-CoA <=> trans-Dec-2-enoyl-CoA. Reaction R04744 (echs1, ehhadh, hadhab), as in step 14 of reaction sequence 2.
(16) trans-Dec-2-enoyl-CoA <=> Decanoyl-CoA. Decanoyl-CoA + NADP+ <=> trans-Dec-2-enoyl-CoA + NADPH + H+ (R04753, EC 1.3.1.38). Catalysed by mitochondrial enoyl-[acyl-carrier protein] reductase / trans-2-enoyl-CoA reductase: mecr.
(17) Decanoyl-CoA + Acetyl-CoA <=> 3-Oxododecanoyl-CoA. Reaction R04742 (acaa2, hadhb, acaa1), as in step 12 of reaction sequence 2.
(18) 3-Oxododecanoyl-CoA <=> (S)-3-Hydroxydodecanoyl-CoA. Reaction R04741 (hadh, ehhadh, hadhab), as in step 11 of reaction sequence 2.
(19) (S)-3-Hydroxydodecanoyl-CoA <=> 2-trans-Dodecenoyl-CoA. Reaction R04170 (echs1, ehhadh, hadhab), as in step 10 of reaction sequence 2.
(20) 2-trans-Dodecenoyl-CoA <=> Lauroyl-CoA. Lauroyl-CoA + NADP+ <=> 2-trans-Dodecenoyl-CoA + NADPH + H+ (R03856, EC 1.3.1.38). Catalysed by mitochondrial enoyl-[acyl-carrier protein] reductase / trans-2-enoyl-CoA reductase: mecr.
(21) Lauroyl-CoA + Acetyl-CoA <=> 3-Oxotetradecanoyl-CoA. Reaction R03858 (acaa2, hadhb, acaa1), as in step 8 of reaction sequence 2.
(22) 3-Oxotetradecanoyl-CoA <=> (S)-3-Hydroxytetradecanoyl-CoA. Reaction R04739 (hadh, ehhadh, hadhab), as in step 7 of reaction sequence 2.
(23) (S)-3-Hydroxytetradecanoyl-CoA <=> trans-Tetradec-2-enoyl-CoA. Reaction R04740 (echs1, ehhadh, hadhab), as in step 6 of reaction sequence 2.
(24) trans-Tetradec-2-enoyl-CoA <=> Tetradecanoyl-CoA. Tetradecanoyl-CoA + NADP+ <=> trans-Tetradec-2-enoyl-CoA + NADPH + H+ (R03989, EC 1.3.1.38). Catalysed by mitochondrial enoyl-[acyl-carrier protein] reductase / trans-2-enoyl-CoA reductase: mecr.
(25) Tetradecanoyl-CoA + Acetyl-CoA <=> 3-Oxopalmitoyl-CoA. Reaction R03991 (acaa2, hadhb, acaa1), as in step 4 of reaction sequence 2.
(26) 3-Oxopalmitoyl-CoA <=> (S)-3-Hydroxyhexadecanoyl-CoA. Reaction R04737 (hadh, ehhadh, hadhab), as in step 3 of reaction sequence 2.
(27) (S)-3-Hydroxyhexadecanoyl-CoA <=> trans-Hexadec-2-enoyl-CoA. Reaction R04738 (echs1, ehhadh, hadhab), as in step 2 of reaction sequence 2.
(28) trans-Hexadec-2-enoyl-CoA <=> Palmitoyl-CoA. Palmitoyl-CoA + NADP+ <=> trans-Hexadec-2-enoyl-CoA + NADPH + H+ (R01278, EC 1.3.1.38). Catalysed by mitochondrial enoyl-[acyl-carrier protein] reductase / trans-2-enoyl-CoA reductase: mecr.

Reaction sequence 4
(1) trans,trans-Farnesyl diphosphate <=> Presqualene diphosphate. 2 trans,trans-Farnesyl diphosphate <=> Diphosphate + Presqualene diphosphate (R00702, EC 2.5.1.21). Catalysed by farnesyl-diphosphate farnesyltransferase: fdft1 (124882512).
(2) Presqualene diphosphate <=> Squalene. Presqualene diphosphate + NADPH + H+ <=> Diphosphate + Squalene + NADP+ (R02872, EC 2.5.1.21). Catalysed by farnesyl-diphosphate farnesyltransferase: fdft1.
(3) Squalene <=> (S)-2,3-Epoxysqualene. Squalene + Oxygen + [Reduced NADPH---hemoprotein reductase] <=> (S)-2,3-Epoxysqualene + [Oxidized NADPH---hemoprotein reductase] + H2O (R02874, EC 1.14.14.17). Catalysed by squalene monooxygenase: sqlea (124864134).
(4) (S)-2,3-Epoxysqualene <=> Lanosterol (R03199, EC 5.4.99.7). Catalysed by lanosterol synthase: lss (124870941).
(5) Lanosterol <=> 4,4-Dimethyl-5alpha-cholesta-8,14,24-trien-3beta-ol. Lanosterol + 3 [Reduced NADPH---hemoprotein reductase] + 3 Oxygen <=> 4,4-Dimethyl-5alpha-cholesta-8,14,24-trien-3beta-ol + Formate + 3 [Oxidized NADPH---hemoprotein reductase] + 4 H2O (R05640, EC 1.14.14.154). Catalysed by sterol 14alpha-demethylase: cyp51a1 (124879251).
(6) 4,4-Dimethyl-5alpha-cholesta-8,14,24-trien-3beta-ol <=> 14-Demethyllanosterol. 14-Demethyllanosterol + NADP+ <=> 4,4-Dimethyl-5alpha-cholesta-8,14,24-trien-3beta-ol + NADPH + H+ (R05639, EC 1.3.1.70). Catalysed by Delta14-sterol reductase: tm7sf2 (124876840); Delta14-sterol reductase (lamin-B receptor): lbr (124882493).
(7) 14-Demethyllanosterol <=> 4alpha-Methylzymosterol-4-carboxylate. 14-Demethyllanosterol + 6 Ferrocytochrome b5 + 3 Oxygen + 6 H+ <=> 4alpha-Methylzymosterol-4-carboxylate + 6 Ferricytochrome b5 + 4 H2O (R07509, EC 1.14.18.9). Catalysed by methylsterol monooxygenase: msmo1 (124868425).
(8) 4alpha-Methylzymosterol-4-carboxylate <=> 3-Keto-4-methylzymosterol. 4alpha-Methylzymosterol-4-carboxylate + NADP+ <=> 3-Keto-4-methylzymosterol + NADPH + H+ + CO2 (R07494, EC 1.1.1.170). Catalysed by sterol-4alpha-carboxylate 3-dehydrogenase (decarboxylating): nsdhl (124859965).
(9) 3-Keto-4-methylzymosterol <=> 4alpha-Methylzymosterol. 3-Keto-4-methylzymosterol + NADPH + H+ <=> 4alpha-Methylzymosterol + NADP+ (R07495, EC 1.1.1.270). Catalysed by 17beta-estradiol 17-dehydrogenase / 3beta-hydroxysteroid 3-dehydrogenase: 124870458, hsd17b7 (124873591).
(10) 4alpha-Methylzymosterol <=> 4alpha-Carboxy-5alpha-cholesta-8,24-dien-3beta-ol. 4alpha-Methylzymosterol + 6 Ferrocytochrome b5 + 3 Oxygen + 6 H+ <=> 4alpha-Carboxy-5alpha-cholesta-8,24-dien-3beta-ol + 6 Ferricytochrome b5 + 4 H2O (R12403, EC 1.14.18.9). Catalysed by methylsterol monooxygenase: msmo1.
(11) 4alpha-Carboxy-5alpha-cholesta-8,24-dien-3beta-ol <=> Zymosterone. 4alpha-Carboxy-5alpha-cholesta-8,24-dien-3beta-ol + NADP+ <=> Zymosterone + NADPH + H+ + CO2 (R12404, EC 1.1.1.170). Catalysed by sterol-4alpha-carboxylate 3-dehydrogenase (decarboxylating): nsdhl.
(12) Zymosterone <=> Zymosterol. Zymosterone + NADPH + H+ <=> Zymosterol + NADP+ (R12405, EC 1.1.1.270). Catalysed by 17beta-estradiol 17-dehydrogenase / 3beta-hydroxysteroid 3-dehydrogenase: 124870458, hsd17b7.
(13) Zymosterol <=> 5alpha-Cholest-8-en-3beta-ol. Zymosterol + NADPH + H+ <=> 5alpha-Cholest-8-en-3beta-ol + NADP+ (R07498, EC 1.3.1.72). Catalysed by Delta24-sterol reductase: dhcr24 (124873351).
(14) 5alpha-Cholest-8-en-3beta-ol <=> Lathosterol. Lathosterol <=> 5alpha-Cholest-8-en-3beta-ol (R03353, EC 5.3.3.5). Catalysed by cholestenol Delta-isomerase: 124865778.
(15) Lathosterol <=> 7-Dehydrocholesterol. Lathosterol + 2 Ferrocytochrome b5 + Oxygen + 2 H+ <=> 7-Dehydrocholesterol + 2 Ferricytochrome b5 + 2 H2O (R07215, EC 1.14.19.20). Catalysed by Delta7-sterol 5-desaturase: sc5d (124876922).
(16) 7-Dehydrocholesterol <=> Cholesterol. Cholesterol + NAD+ <=> 7-Dehydrocholesterol + NADH + H+ (R01451, EC 1.3.1.21). Catalysed by 7-dehydrocholesterol reductase: dhcr7 (124867460). Alternatively: Cholesterol + NADP+ <=> 7-Dehydrocholesterol + NADPH + H+ (R01456, EC 1.3.1.21). Catalysed by 7-dehydrocholesterol reductase: dhcr7.

Reaction sequence 5
(1) Dolichyl phosphate <=> N-Acetyl-D-glucosaminyldiphosphodolichol. UDP-N-acetyl-alpha-D-glucosamine + Dolichyl phosphate <=> UMP + N-Acetyl-D-glucosaminyldiphosphodolichol (R05969, EC 2.7.8.15). Catalysed by UDP-N-acetylglucosamine--dolichyl-phosphate N-acetylglucosaminephosphotransferase: dpagt1 (124876203).
(2) N-Acetyl-D-glucosaminyldiphosphodolichol <=> N,N'-Chitobiosyldiphosphodolichol. UDP-N-acetyl-D-glucosamine + N-Acetyl-D-glucosaminyldiphosphodolichol <=> UDP + N,N'-Chitobiosyldiphosphodolichol (R05970, EC 2.4.1.141). Catalysed by beta-1,4-N-acetylglucosaminyltransferase: zgc:92907 (124860330), alg13 (124869039); beta-1,4-N-acetylglucosaminyltransferase: alg14 (124857731).

This pathway is Metabolic pathways - Girardinichthys multiradiatus (darkedged splitfin).
KEGG pathway gmu01100
Class: Pathway map
